Thiamine metabolism in Bifidobacterium adolescentis ATCC 15703
Subsystem of Baa15703 (hariszaf/metabolic_toy_model), a genome-scale metabolic model of Bifidobacterium adolescentis ATCC 15703. It holds 8 reactions and 7 genes.
The model file names no subsystems; reactions are grouped by the subsystem or pathway that their identifiers have in BiGG, VMH, KEGG or MetaCyc, so a group may be only a fragment of its pathway.

reaction | equation | compartment | EC | gene rule | PMID
ATP:thiamine diphosphotransferase | ATP + Thiamin => AMP + TPP + H+ | cytosol | 2.7.6.2 | ENSB:5ZHmpp1Sgltc4aX | -
Thiamin hydrolase | H2O + Thiamin => H+ + Toxopyrimidine + 4-Methyl-5--2-hydroxyethyl-thiazole | cytosol | 3.5.99.2 | ENSB:1GLMhUuEu4ygoMt or ENSB:vU0iMiz2uxjV_Ep | -
ATP:4-amino-5-hydroxymethyl-2-methylpyrimidine 5-phosphotransferase | ATP + Toxopyrimidine => ADP + H+ + 4-Amino-5-phosphomethyl-2-methylpyrimidine | cytosol | 2.7.1.49 | ENSB:CU3MOZb1NH84pTo | -
ATP:4-amino-2-methyl-5-phosphomethylpyrimidine phosphotransferase | ATP + H+ + 4-Amino-5-phosphomethyl-2-methylpyrimidine => ADP + 4-Amino-2-methyl-5-diphosphomethylpyrimidine | cytosol | 2.7.4.7 | ENSB:CU3MOZb1NH84pTo | -
2-methyl-4-amino-5-hydroxymethylpyrimidine-diphosphate:4-methyl-5-(2-phosphoethyl)-thiazole 2-methyl-4-aminopyridine-5-methenyltransferase | 4-Methyl-5--2-phosphoethyl-thiazole + 4-Amino-2-methyl-5-diphosphomethylpyrimidine => PPi + Thiamine phosphate | cytosol | 2.5.1.3 | ENSB:ZXELFp2Q6HpMsvE | -
thiamine-phosphate diphosphorylase | 2 H+ + 4-Amino-2-methyl-5-diphosphomethylpyrimidine + 2-(2-Carboxy-4-methylthiazol-5-yl)ethyl phosphate => CO2 + PPi + Thiamine phosphate | cytosol | 2.5.1.3 | ENSB:ZXELFp2Q6HpMsvE | -
ATP:4-methyl-5-(2-hydroxyethyl)-thiazole 2-phosphotransferase | ATP + 4-Methyl-5--2-hydroxyethyl-thiazole => ADP + H+ + 4-Methyl-5--2-phosphoethyl-thiazole | cytosol | 2.7.1.50 | ENSB:j1OfFm2PBfei3qq | -
1-Deoxy-D-xylulose-5-phosphate pyruvate-lyase (carboxylating) | Pyruvate + H+ + Glyceraldehyde3-phosphate => CO2 + 1-deoxy-D-xylulose5-phosphate | cytosol | 2.2.1.7 | ENSB:B-qmahUy9x43CVK | -

Genes: ENSB:ZXELFp2Q6HpMsvE, ENSB:CU3MOZb1NH84pTo, ENSB:5ZHmpp1Sgltc4aX, ENSB:1GLMhUuEu4ygoMt, ENSB:vU0iMiz2uxjV_Ep, ENSB:B-qmahUy9x43CVK, ENSB:j1OfFm2PBfei3qq